Generated by homology with MetaCyc database (JunGeng/Microbiota-D3): ADP-L-glycero-beta-D-manno-heptose biosynthesis
Organism: Pyramidobacter piscolens W5455
3 reactions and 2 genes.

1. heptose 1-phosphate adenyltransferase, EC 2.7.7.70
   ATP + D-glycero-beta-D-manno-heptose 1-phosphate + H+ => ADP-D-glycero-beta-D-manno-heptose + diphosphate  (system)
   Genes: WP_156797421.1
   Rhea 27466; KEGG R05644

2. D-sedoheptulose 7-phosphate isomerase, EC 5.3.1.28
   Sedoheptulose7-phosphate => D-glycero-D-manno-heptose 7-phosphate  (system)
   Genes: WP_009164287.1
   Rhea 27490; KEGG R09768, R05645

3. heptose 7-phosphate kinase, EC 2.7.1.167
   ATP + D-glycero-D-manno-heptose 7-phosphate => ADP + D-glycero-beta-D-manno-heptose 1,7-bisphosphate + H+  (system)
   Genes: WP_156797421.1
   Rhea 27474; KEGG R05646

Genes: WP_156797421.1, WP_009164287.1